One subsystem of Accumulibacter_sp__SK-11_SEED_model (sandialabs/RetSynth), a genome-scale metabolic model of an organism or community that the file does not name: 3 reactions and 2 genes.
The model file names no subsystems; reactions are grouped by the subsystem or pathway that their identifiers have in BiGG, VMH, KEGG or MetaCyc, so a group may be only a fragment of its pathway.

reaction | equation | compartment | EC | gene rule | PMID
L-Glutamate racemase | L-Glutamate ⇌ D-Glutamate | cytosol_0 | 5.1.1.3 | kb|g.215461.CDS.970 | -
UDP-N-acetylmuramoyl-L-alanine:D-glutamate ligase(ADP-forming) | UDP-N-acetylmuramoyl-L-alanine + D-Glutamate + ATP → H+ + Phosphate + UDP-N-acetylmuramoyl-L-alanyl-D-glutamate + ADP | cytosol_0 | 6.3.2.9 | kb|g.215461.CDS.126 | -
UDP-N-acetylmuramate:L-alanine ligase (ADP-forming) | UDP-MurNAc + ATP + L-Alanine → UDP-N-acetylmuramoyl-L-alanine + H+ + Phosphate + ADP | cytosol_0 | 6.3.2.8 | unknown gene | -

Subsystem: D-Glutamine and D-glutamate metabolism